partial TCA cycle (obligate autotrophs) in an organism or community that the file does not name
Subsystem of output_orthofinder_from_IAI1 (PaulineGHG/aucomana), a genome-scale metabolic model of an organism or community that the file does not name. It holds 7 reactions and 12 genes.

1. fumarate hydratase (fumarase C),aerobic Class II (FUMHYDR-RXN)
   (S)-malate <-> H2O + fumarate  (cytosol)
   Genes: (SF1635) or (SF4101) or (SF1634)

2. fumarate reductase (anaerobic) (RXN-14971)
   an electron-transfer quinone + succinate <-> an electron-transfer quinol + fumarate  (cytosol)
   Genes: (SF4311) or (SF4312) or (SF0573) or (SF0574)

3. phosphoenolpyruvate carboxylase (PEPCARBOX-RXN)
   phosphoenolpyruvate + hydrogencarbonate -> phosphate + oxaloacetate  (cytosol)
   Genes: SF4033

4. 2-methylcitrate synthase (CITSYN-RXN)
   acetyl-CoA + H2O + oxaloacetate -> citrate + CoA + H+  (cytosol)
   Genes: SF0577

5. aconitate hydratase 1 (ACONITATEDEHYDR-RXN)
   citrate <-> cis-aconitate + H2O  (cytosol)
   Genes: (SF1280) or (SF0115)

6. cis-aconitate hydratase (ACONITATEHYDR-RXN)
   cis-aconitate + H2O <-> D-threo-isocitrate  (cytosol)
   Genes: (SF1280) or (SF0115)

7. isocitrate dehydrogenase, specific for NADP+; e14 prophage (ISOCITDEH-RXN)
   D-threo-isocitrate + NADP+ <-> 2-oxoglutarate + CO2 + NADPH  (cytosol)
   Genes: SF1155

Genes: SF1280, SF0115, SF0577, SF1635, SF4101, SF1634, SF1155, SF4033, SF4311, SF4312, SF0573, SF0574